One subsystem of 1034346.9 (emmamglass/ProbioticsAndWomensHealth), a genome-scale metabolic model of Dielma fastidiosa: 3 reactions and 14 genes.
The model file names no subsystems; reactions are grouped by the subsystem or pathway that their identifiers have in BiGG, VMH, KEGG or MetaCyc, so a group may be only a fragment of its pathway.
Identifiers like pbk:Back11_42790 are KEGG genes, often of other species, which seem to stand in for this genome's matching genes.

1. Sulfatide sulfohydrolase, EC 3.1.6.1, 3.1.6.8
   Sulfatide + H2O <=> Sulfate + Cerebroside + H+  (cytosol)
   Genes: pbk:Back11_42790 or ark:D6B99_12925 or bhan:CGC63_03295 or aarg:Aargi30884_25930 or hpel:HZS54_10725 or pbas:SMSP2_01427 or rbc:BN938_1433 or ruk:A4V00_18535 or absi:A9CBEGH2_23250 or vir:X953_15095

2. N-Acylsphingosine amidohydrolase, EC 3.5.1.23
   Ceramide + H2O <=> Sphingoid + Fatty acid  (cytosol)
   Genes: bcir:C2I06_15725 or spoa:EQM13_15155 or thb:N186_06680

3. R06099, EC 3.2.1.23
   LacCer + H2O <=> alpha-D-Galactose + Glucocerebroside  (cytosol)
   Genes: alus:STSP2_02529

Genes: pbk:Back11_42790, ark:D6B99_12925, bhan:CGC63_03295, aarg:Aargi30884_25930, hpel:HZS54_10725, pbas:SMSP2_01427, rbc:BN938_1433, ruk:A4V00_18535, absi:A9CBEGH2_23250, vir:X953_15095, bcir:C2I06_15725, spoa:EQM13_15155, thb:N186_06680, alus:STSP2_02529

Subsystem: Sphingolipid metabolism